Vitamin A metabolism in Streptococcus agalactiae GB00190
Subsystem of AGORA2 Streptococcus agalactiae GB00190, a genome-scale metabolic model of Streptococcus agalactiae GB00190, version 2.01. It holds 4 reactions and 6 genes.

1. Retinol Dehydrogenase (All-Trans), EC 1.1.1.1, 1.1.1.105
   NAD+ + All-trans-Retinol ⇌ H+ + NADH + All-trans-Retinal  (cytosol)
   Genes: SAG0314_RS113570 or QOR44_RS07990 or SAG0314_RS113575
   Rhea 21287; KEGG R02124; MetaNetX MNXR103439

2. Retinol Isomerase (11-Cis), EC 5.2.1.7
   All-trans-Retinol ⇌ 11-cis-retinol  (cytosol)
   Genes: tpiA
   MetaNetX MNXR104002

3. Long-Chain-Alcohol O-Fatty-Acyltransferase, EC 2.3.1.75, 2.3.1.76, 2.3.1.135
   Palmitoyl-CoA (n-C16:0CoA) + 11-cis-retinol ⇌ 11-Cis-Retinyl-Palmitate + CoA  (cytosol)
   Genes: WP_032455489.1 or SAG0314_RS116895
   KEGG R08381

4. Acyl-CoA:retinol O-acyltransferase
   Acyl coenzyme A + All-trans-Retinol ⇌ Retinyl Ester + CoA + H+  (cytosol)
   Genes: WP_032455489.1 or SAG0314_RS116895

Genes: WP_032455489.1, SAG0314_RS116895, SAG0314_RS113570, QOR44_RS07990, SAG0314_RS113575, tpiA